A KEGG organism pathway
Organism: Paenibacillus sp. FSL R7-0273 (Prokaryotes > Bacteria > Bacilli > Paenibacillus)
The steps and any description are KEGG's general ones. This genome's genes are matched to them by orthology.

Interactions and regulation (reference wiring, genes placed by orthology)
Key: -> activation, -| inhibition, => induced expression, =| repressed expression, --- binding, -+- dissociation, ..> indirect effect, -/- lost interaction, ... state change.
beta-Lactam antibiotics -| R70723_18355 [pbp2A]; R70723_30795 [abcA]
beta-Lactam antibiotics -> R70723_22525 [oppA] group (R70723_22525 [oppA], R70723_24655 [oppA], R70723_24650 [oppB], R70723_24645 [oppC], R70723_14145 [oppD], R70723_24630 [oppF]) (indirect effect)
beta-Lactam antibiotics -> R70723_20215 [blaR1]
R70723_20215 [blaR1] -| R70723_14465 [blaI]/R70723_20220 [blaI]
R70723_22525 [oppA] group -> R70723_15160 [nagZ]/R70723_16650 [nagZ]/R70723_16655 [nagZ] (indirect effect)
R70723_15160 [nagZ]/R70723_16650 [nagZ]/R70723_16655 [nagZ] -| R70723_14465 [blaI]/R70723_20220 [blaI] (indirect effect)

Genes
R70723_15160: glycoside hydrolase family 3 [K01207; EC 3.2.1.52]
R70723_16650: glycoside hydrolase family 3 [K01207; EC 3.2.1.52]
R70723_16655: hypothetical protein [K01207; EC 3.2.1.52]
R70723_22525: hypothetical protein [K15580]
R70723_24655: peptide-binding protein [K15580]
R70723_24650: peptide ABC transporter permease [K15581]
R70723_24645: diguanylate cyclase [K15582]
R70723_14145: peptide ABC transporter ATP-binding protein [K15583]
R70723_24630: peptide ABC transporter ATP-binding protein [K10823]
R70723_20215: peptidase M56 BlaR1 [K02172]
R70723_14465: CopY family transcriptional regulator [K02171]
R70723_20220: CopY family transcriptional regulator [K02171]
R70723_30795: multidrug ABC transporter permease [K18104; EC 7.6.2.2]
R70723_18355: penicillin-binding protein [K12555; EC 2.4.99.28, 3.4.16.4]

The pathway described above: beta-Lactam resistance - Paenibacillus sp. FSL R7-0273
KEGG pathway paea01501
Class: Human Diseases > Drug resistance: antimicrobial

The beta-lactam antibiotics are the most widely used group of antibiotics, which exert their effect by interfering with the structural crosslinking of peptidoglycans in bacterial cell walls. Over the past decades, a rapid increase in the number of beta-lactam-resistant clinical isolates is observed. Bacterial resistance to beta-lactam antibiotics can be achieved by any of the following strategies: producing inactivating enzymes called beta-lactamases, altering the beta-lactam targets of penicillin-binding proteins (PBPs), reducing transport of beta-lactams into the periplasmic space via changes in porins, and using the mechanisms for exclusion of beta-lactams by way of efflux pumps. Resistance may result from intrinsic properties of organisms, through gene mutations, and through plasmid- and transposon-specified genes.
